Pathway: Sulfur cycle - Pseudomonas aeruginosa PAO1-VE13
KEGG pathway paev01320
Organism: Pseudomonas aeruginosa PAO1-VE13 (Prokaryotes > Bacteria > other Gammaproteobacteria > Pseudomonas)
Derived from the reference map by orthology, which does not show that the pathway is active here.
Class: Pathway map

Assimilatory sulfate reduction, sulfate => H2S (module M00176, complete in this genome):
(1) Sulfate => Adenylyl sulfate. ATP + Sulfate <=> Diphosphate + Adenylyl sulfate (R00529, EC 2.7.7.4). Catalysed by bifunctional enzyme CysN/CysC: cysN_C (N297_4587); sulfate adenylyltransferase subunit 2: cysD (N297_4588).
(2) Adenylyl sulfate => 3'-Phosphoadenylyl sulfate. ATP + Adenylyl sulfate <=> ADP + 3'-Phosphoadenylyl sulfate (R00509, EC 2.7.1.25). Catalysed by adenylylsulfate kinase: cysC (N297_1434); bifunctional enzyme CysN/CysC: cysN_C.
(3) 3'-Phosphoadenylyl sulfate => Sulfite. Thioredoxin + 3'-Phosphoadenylyl sulfate <=> Thioredoxin disulfide + Sulfite + Adenosine 3',5'-bisphosphate (R02021, EC 1.8.4.8). Catalysed by phosphoadenosine phosphosulfate reductase: cysH (N297_1804).
(4) Sulfite => Hydrogen sulfide. Hydrogen sulfide + 3 NADP+ + 3 H2O <=> Sulfite + 3 NADPH + 3 H+ (R00858, EC 1.8.1.2). Catalysed by sulfite reductase (NADPH) flavoprotein alpha-component: N297_4659; sulfite reductase (NADPH) hemoprotein beta-component: N297_1893, N297_4262.

Further reactions:
* Thiosulfate => Tetrathionate. 2 Thiosulfate + 2 Ferricytochrome c <=> Tetrathionate + 2 Ferrocytochrome c (R00029, EC 1.8.2.2). Catalysed by thiosulfate dehydrogenase: N297_2552, N297_4721.
* Hydrogen sulfide => L-Cysteine. O-Acetyl-L-serine + Hydrogen sulfide <=> L-Cysteine + Acetate (R00897, EC 2.5.1.47). Catalysed by cysteine synthase: N297_1098, N297_2169.

Modules complete in this genome:
* Cysteine biosynthesis, serine => cysteine (M00021)
* Assimilatory sulfate reduction, sulfate => H2S (M00176)
